Lactobacillus helveticus strain CAUH18 (Tjmoutinho/Lactobacillus): Histidine metabolism
Organism: Lactobacillus helveticus
5 reactions and 5 genes.
The model file names no subsystems; reactions are grouped by the subsystem or pathway that their identifiers have in BiGG, VMH, KEGG or MetaCyc, so a group may be only a fragment of its pathway.

- H2O + Anserine <=> beta-Alanine + 1-Methylhistidine in the cytosol. beta-Alanyl-N(pai)-methyl-L-histidine hydrolase (EC 3.4.13.20, 3.4.13.5), encoded by 1587_._25_._peg_._464.
- H2O + N-Formyl-L-aspartate <=> L-Aspartate + Formate in the cytosol. N-Formyl-L-aspartate amidohydrolase (EC 3.5.1.15, 3.5.1.8), encoded by 1587_._25_._peg_._1438.
- L-Glutamate + Formamide => H2O + N-Formimino-L-glutamate in the cytosol. N-Formimino-L-glutamate formiminohydrolase (EC 3.5.3.8), encoded by 1587_._25_._peg_._615.
- L-Glutamate + 5-Formiminotetrahydrofolate <=> Tetrahydrofolate + N-Formimino-L-glutamate in the cytosol. 5-Formiminotetrahydrofolate:L-glutamate N-formiminotransferase (EC 2.1.2.5), encoded by 1587_._25_._peg_._877.
- H+ + L-Histidine <=> CO2 + Histamine in the cytosol. L-histidine carboxy-lyase (histamine-forming) (EC 4.1.1.22, 4.1.1.28), encoded by 1587_._25_._peg_._1114.

Genes: 1587_._25_._peg_._464, 1587_._25_._peg_._1438, 1587_._25_._peg_._615, 1587_._25_._peg_._1114, 1587_._25_._peg_._877